ATP biosynthesis in an organism or community that the file does not name
Subsystem of B_wexlerae (DriesClose/Validation-PaRMMoSaHN), a genome-scale metabolic model of an organism or community that the file does not name. It holds 3 reactions and 28 genes.

1. ATP phosphohydrolase (protein-secreting) (rxn00062_c0), EC 7.1.2.2, 3.6.3.14
   H2O + ATP → Phosphate + H+ + ADP  (cytosol)
   Genes: ((KMAKEL_06600 or KMAKEL_11590) and (KMAKEL_06610 or KMAKEL_09005 or KMAKEL_11580)) or KMAKEL_00360 or KMAKEL_00365 or KMAKEL_01785 or KMAKEL_03635 or KMAKEL_03825 or KMAKEL_05075 or KMAKEL_05205 or KMAKEL_10605 or KMAKEL_10610 or KMAKEL_11285 or KMAKEL_11385 or KMAKEL_12725 or KMAKEL_14050 or KMAKEL_14275 or KMAKEL_14280 or KMAKEL_17835 or KMAKEL_17840 or KMAKEL_17950 or KMAKEL_18135 or KMAKEL_18150 or KMAKEL_18790 or KMAKEL_18795 or KMAKEL_19670

2. F(1)-ATPase (rxn08173_c0), EC 7.1.2.2, 3.6.3.14
   Phosphate [cytosol] + ADP [cytosol] + 4 H+ [extracellular space] → H2O [cytosol] + 3 H+ [cytosol] + ATP [cytosol]
   Genes: (KMAKEL_06600 or KMAKEL_11590) and (KMAKEL_06610 or KMAKEL_09005 or KMAKEL_11580)

3. ATP synthase (three protons for one ATP) (rxn13766_c0), EC 7.1.2.2, 3.6.3.14
   H2O [cytosol] + 2 H+ [cytosol] + ATP [cytosol] → Phosphate [cytosol] + ADP [cytosol] + 3 H+ [extracellular space]
   Genes: (KMAKEL_06600 or KMAKEL_11590) and (KMAKEL_06610 or KMAKEL_09005 or KMAKEL_11580)

Genes: KMAKEL_06600, KMAKEL_11590, KMAKEL_06610, KMAKEL_09005, KMAKEL_11580, KMAKEL_00360, KMAKEL_00365, KMAKEL_01785, KMAKEL_03635, KMAKEL_03825, KMAKEL_05075, KMAKEL_05205, KMAKEL_10605, KMAKEL_10610, KMAKEL_11285, KMAKEL_11385, KMAKEL_12725, KMAKEL_14050, KMAKEL_14275, KMAKEL_14280, KMAKEL_17835, KMAKEL_17840, KMAKEL_17950, KMAKEL_18135, KMAKEL_18150, KMAKEL_18790, KMAKEL_18795, KMAKEL_19670